One subsystem of KBase model GCF_000007385.1, a genome-scale metabolic model of Xanthomonas oryzae pv. oryzae KACC 10331: 8 reactions and 23 genes.
The model file names no subsystems; reactions are grouped by the subsystem or pathway that their identifiers have in BiGG, VMH, KEGG or MetaCyc, so a group may be only a fragment of its pathway.

reaction | equation | compartment | EC | gene rule | PMID
hydrogenase (ubiquinone-8: 2 protons) | 2 H+ [cytosol] + H2 [cytosol] + Ubiquinone-8 [cytosol] => 2 H+ [extracellular space] + Ubiquinol-8 [cytosol] | several | 1.18.99.1 | XOO_RS13070 and XOO_RS03105 and XOO_RS06180 and XOO_RS13085 | -
succinate dehyrdogenase | FADH2 + Ubiquinone-8 => FAD + H+ + Ubiquinol-8 | cytosol | - | (XOO_RS11365 and XOO_RS11355) or XOO_RS11375 or XOO_RS11370 | -
quinone reductase | NADH + H+ + 2-Demethylmenaquinone 8 => NAD + 2-Demethylmenaquinol 8 | cytosol | 1.6.5.2, 1.6.5.3 | XOO_RS21240 or XOO_RS10735 | -
NAD(P) transhydrogenase | NADH [cytosol] + NADP [cytosol] + 2 H+ [extracellular space] <=> NAD [cytosol] + NADPH [cytosol] + 2 H+ [cytosol] | several | 1.6.1.1 | XOO_RS18015 and XOO_RS17990 and XOO_RS17995 | -
lactate oxidation | L-Lactate + Ubiquinone-8 => Pyruvate + Ubiquinol-8 | cytosol | 1.1.2.3 | XOO_RS00110 | -
NADH dehydrogenase (menaquinone-8 & 0 protons) | NADH + H+ + Menaquinone 8 => NAD + Menaquinol 8 | cytosol | 1.6.5.3 | XOO_RS21240 or XOO_RS10735 | -
cytochrome oxidase bd (menaquinol-8: 2 protons) | 0.5 O2 [cytosol] + 2 H+ [cytosol] + Menaquinol 8 [cytosol] => H2O [cytosol] + 2 H+ [extracellular space] + Menaquinone 8 [cytosol] | several | - | XOO_RS13585 or XOO_RS07915 or (XOO_RS13070 and XOO_RS13085 and XOO_RS06180 and XOO_RS03105) or XOO_RS13590 or XOO_RS07925 or (XOO_RS06185 and XOO_RS03100 and XOO_RS13090) or XOO_RS11375 or XOO_RS07930 or XOO_RS07920 | -
L-Lactate dehydrogenase (menaquinone) | L-Lactate + Menaquinone 8 => Pyruvate + Menaquinol 8 | cytosol | 1.1.2.3 | XOO_RS00110 | -

Subsystem: Oxidative Phosphorylation